Pathway: Biosynthesis of secondary metabolites - Microbacterium aurum (part 1 of 2)
KEGG pathway maur01110
Organism: Microbacterium aurum (Prokaryotes > Bacteria > Actinomycetota > Microbacterium)
Projected from a reference pathway through KEGG orthologs, so not all of it need apply to this organism.
Class: Pathway map

[Valine/isoleucine biosynthesis, pyruvate => valine / 2-oxobutanoate => isoleucine (module M00019, complete in this genome)]
1) Pyruvate <=> (S)-2-Acetolactate. (S)-2-Acetolactate + CO2 <=> 2 Pyruvate (R00226, EC 2.2.1.6). Catalysed by acetolactate synthase I/II/III large subunit: BOH66_08145, BOH66_13290, BOH66_14820; acetolactate synthase I/III small subunit: BOH66_08150.
2) (S)-2-Acetolactate <=> 3-Hydroxy-3-methyl-2-oxobutanoic acid (R05071, EC 1.1.1.86). Catalysed by ketol-acid reductoisomerase: BOH66_08155.
3) 3-Hydroxy-3-methyl-2-oxobutanoic acid <=> (R)-2,3-Dihydroxy-3-methylbutanoate. (R)-2,3-Dihydroxy-3-methylbutanoate + NADP+ <=> 3-Hydroxy-3-methyl-2-oxobutanoic acid + NADPH + H+ (R04440, EC 1.1.1.86). Catalysed by ketol-acid reductoisomerase: BOH66_08155.
  Alternative to steps 2-3: (S)-2-Acetolactate => (R)-2,3-Dihydroxy-3-methylbutanoate. (R)-2,3-Dihydroxy-3-methylbutanoate + NADP+ <=> (S)-2-Acetolactate + NADPH + H+ (R04439, EC 1.1.1.86). Catalysed by ketol-acid reductoisomerase: BOH66_08155.
4) (R)-2,3-Dihydroxy-3-methylbutanoate <=> 3-Methyl-2-oxobutanoic acid. (R)-2,3-Dihydroxy-3-methylbutanoate <=> 3-Methyl-2-oxobutanoic acid + H2O (R04441, EC 4.2.1.9). Catalysed by dihydroxy-acid dehydratase: BOH66_08140.
5) 3-Methyl-2-oxobutanoic acid <=> L-Valine. L-Valine + 2-Oxoglutarate <=> 3-Methyl-2-oxobutanoic acid + L-Glutamate (R01214, EC 2.6.1.42). Catalysed by branched-chain amino acid aminotransferase: BOH66_08190.
6) New starting compound: 2-Oxobutanoate <=> (S)-2-Aceto-2-hydroxybutanoate. Pyruvate + 2-Oxobutanoate <=> (S)-2-Aceto-2-hydroxybutanoate + CO2 (R08648, EC 2.2.1.6). Catalysed by acetolactate synthase I/II/III large subunit: BOH66_08145, BOH66_13290, BOH66_14820; acetolactate synthase I/III small subunit: BOH66_08150.
7) (S)-2-Aceto-2-hydroxybutanoate <=> (R)-3-Hydroxy-3-methyl-2-oxopentanoate (R05069, EC 1.1.1.86). Catalysed by ketol-acid reductoisomerase: BOH66_08155.
8) (R)-3-Hydroxy-3-methyl-2-oxopentanoate <=> (R)-2,3-Dihydroxy-3-methylpentanoate. (R)-2,3-Dihydroxy-3-methylpentanoate + NADP+ <=> (R)-3-Hydroxy-3-methyl-2-oxopentanoate + NADPH + H+ (R05068, EC 1.1.1.86). Catalysed by ketol-acid reductoisomerase: BOH66_08155.
9) (R)-2,3-Dihydroxy-3-methylpentanoate <=> (S)-3-Methyl-2-oxopentanoic acid. (R)-2,3-Dihydroxy-3-methylpentanoate <=> (S)-3-Methyl-2-oxopentanoic acid + H2O (R05070, EC 4.2.1.9). Catalysed by dihydroxy-acid dehydratase: BOH66_08140.
10) (S)-3-Methyl-2-oxopentanoic acid <=> L-Isoleucine. L-Isoleucine + 2-Oxoglutarate <=> (S)-3-Methyl-2-oxopentanoic acid + L-Glutamate (R02199, EC 2.6.1.42). Catalysed by branched-chain amino acid aminotransferase: BOH66_08190.

[Riboflavin biosynthesis, plants and bacteria, GTP => riboflavin/FMN/FAD (module M00125, complete in this genome)]
1) GTP <=> 2,5-Diamino-6-(5-phospho-D-ribosylamino)pyrimidin-4(3H)-one. GTP + 4 H2O <=> Formate + 2,5-Diamino-6-(5-phospho-D-ribosylamino)pyrimidin-4(3H)-one + 2 Orthophosphate (R00425, EC 3.5.4.25). Catalysed by 3,4-dihydroxy 2-butanone 4-phosphate synthase / GTP cyclohydrolase II: BOH66_13225.
2) 2,5-Diamino-6-(5-phospho-D-ribosylamino)pyrimidin-4(3H)-one <=> 5-Amino-6-(5'-phosphoribosylamino)uracil. 2,5-Diamino-6-(5-phospho-D-ribosylamino)pyrimidin-4(3H)-one + H2O <=> 5-Amino-6-(5'-phosphoribosylamino)uracil + Ammonia (R03459, EC 3.5.4.26). Catalysed by diaminohydroxyphosphoribosylaminopyrimidine deaminase / 5-amino-6-(5-phosphoribosylamino)uracil reductase: BOH66_13215.
3) 5-Amino-6-(5'-phosphoribosylamino)uracil <=> 5-Amino-6-(5'-phospho-D-ribitylamino)uracil. 5-Amino-6-(5'-phospho-D-ribitylamino)uracil + NADP+ <=> 5-Amino-6-(5'-phosphoribosylamino)uracil + NADPH + H+ (R03458, EC 1.1.1.193). Catalysed by diaminohydroxyphosphoribosylaminopyrimidine deaminase / 5-amino-6-(5-phosphoribosylamino)uracil reductase: BOH66_13215.
4) 5-Amino-6-(5'-phospho-D-ribitylamino)uracil <=> 5-Amino-6-(1-D-ribitylamino)uracil. 5-Amino-6-(5'-phospho-D-ribitylamino)uracil + H2O <=> 5-Amino-6-(1-D-ribitylamino)uracil + Orthophosphate (R07280, EC 3.1.3.104). Catalysed by 5-amino-6-(5-phospho-D-ribitylamino)uracil phosphatase: BOH66_02475.
5) New starting compound: D-Ribulose 5-phosphate <=> L-3,4-Dihydroxybutan-2-one 4-phosphate. D-Ribulose 5-phosphate <=> L-3,4-Dihydroxybutan-2-one 4-phosphate + Formate (R07281, EC 4.1.99.12). Catalysed by 3,4-dihydroxy 2-butanone 4-phosphate synthase / GTP cyclohydrolase II: BOH66_13225.
6) 5-Amino-6-(1-D-ribitylamino)uracil + L-3,4-Dihydroxybutan-2-one 4-phosphate <=> 6,7-Dimethyl-8-(D-ribityl)lumazine. 5-Amino-6-(1-D-ribitylamino)uracil + L-3,4-Dihydroxybutan-2-one 4-phosphate <=> 6,7-Dimethyl-8-(D-ribityl)lumazine + 2 H2O + Orthophosphate (R04457, EC 2.5.1.78). Catalysed by 6,7-dimethyl-8-ribityllumazine synthase: BOH66_13230.
7) 6,7-Dimethyl-8-(D-ribityl)lumazine <=> Riboflavin. 2 6,7-Dimethyl-8-(D-ribityl)lumazine <=> Riboflavin + 5-Amino-6-(1-D-ribitylamino)uracil (R00066, EC 2.5.1.9). Catalysed by riboflavin synthase: BOH66_13220.
8) Riboflavin <=> FMN. ATP + Riboflavin <=> ADP + FMN (R00549, EC 2.7.1.26). Catalysed by riboflavin kinase / FMN adenylyltransferase: BOH66_12045.
9) FMN <=> FAD. ATP + FMN <=> Diphosphate + FAD (R00161, EC 2.7.7.2). Catalysed by riboflavin kinase / FMN adenylyltransferase: BOH66_12045.

[C5 isoprenoid biosynthesis, non-mevalonate pathway (module M00096, complete in this genome)]
1) D-Glyceraldehyde 3-phosphate + Pyruvate <=> 1-Deoxy-D-xylulose 5-phosphate. Pyruvate + D-Glyceraldehyde 3-phosphate <=> 1-Deoxy-D-xylulose 5-phosphate + CO2 (R05636, EC 2.2.1.7). Catalysed by 1-deoxy-D-xylulose-5-phosphate synthase: BOH66_09830.
2) 1-Deoxy-D-xylulose 5-phosphate <=> 2-C-Methyl-D-erythritol 4-phosphate. 2-C-Methyl-D-erythritol 4-phosphate + NADP+ <=> 1-Deoxy-D-xylulose 5-phosphate + NADPH + H+ (R05688, EC 1.1.1.267). Catalysed by 1-deoxy-D-xylulose-5-phosphate reductoisomerase: BOH66_12190.
3) 2-C-Methyl-D-erythritol 4-phosphate <=> 4-(Cytidine 5'-diphospho)-2-C-methyl-D-erythritol. 2-C-Methyl-D-erythritol 4-phosphate + CTP <=> 4-(Cytidine 5'-diphospho)-2-C-methyl-D-erythritol + Diphosphate (R05633, EC 2.7.7.60). Catalysed by 2-C-methyl-D-erythritol 4-phosphate cytidylyltransferase / 2-C-methyl-D-erythritol 2,4-cyclodiphosphate synthase: BOH66_05595.
4) 4-(Cytidine 5'-diphospho)-2-C-methyl-D-erythritol <=> 2-Phospho-4-(cytidine 5'-diphospho)-2-C-methyl-D-erythritol. 4-(Cytidine 5'-diphospho)-2-C-methyl-D-erythritol + ATP <=> 2-Phospho-4-(cytidine 5'-diphospho)-2-C-methyl-D-erythritol + ADP (R05634, EC 2.7.1.148). Catalysed by 4-diphosphocytidyl-2-C-methyl-D-erythritol kinase: BOH66_06785.
5) 2-Phospho-4-(cytidine 5'-diphospho)-2-C-methyl-D-erythritol <=> 2-C-Methyl-D-erythritol 2,4-cyclodiphosphate. 2-Phospho-4-(cytidine 5'-diphospho)-2-C-methyl-D-erythritol <=> 2-C-Methyl-D-erythritol 2,4-cyclodiphosphate + CMP (R05637, EC 4.6.1.12). Catalysed by 2-C-methyl-D-erythritol 4-phosphate cytidylyltransferase / 2-C-methyl-D-erythritol 2,4-cyclodiphosphate synthase: BOH66_05595.
6) 2-C-Methyl-D-erythritol 2,4-cyclodiphosphate <=> 1-Hydroxy-2-methyl-2-butenyl 4-diphosphate. 2-C-Methyl-D-erythritol 2,4-cyclodiphosphate + 2 Reduced ferredoxin <=> 1-Hydroxy-2-methyl-2-butenyl 4-diphosphate + H2O + 2 Oxidized ferredoxin (R08689, EC 1.17.7.1). Catalysed by (E)-4-hydroxy-3-methylbut-2-enyl-diphosphate synthase: BOH66_12145. Alternatively: 1-Hydroxy-2-methyl-2-butenyl 4-diphosphate + H2O + Oxidized flavodoxin <=> 2-C-Methyl-D-erythritol 2,4-cyclodiphosphate + Reduced flavodoxin (R10859, EC 1.17.7.3). Catalysed by (E)-4-hydroxy-3-methylbut-2-enyl-diphosphate synthase: BOH66_12145.
7) 1-Hydroxy-2-methyl-2-butenyl 4-diphosphate <=> Isopentenyl diphosphate. 1-Hydroxy-2-methyl-2-butenyl 4-diphosphate + 2 Reduced ferredoxin + 2 H+ <=> Isopentenyl diphosphate + 2 Oxidized ferredoxin + H2O (R05884, EC 1.17.7.4). Catalysed by 4-hydroxy-3-methylbut-2-en-1-yl diphosphate reductase: BOH66_07165.
8) Isopentenyl diphosphate <=> Dimethylallyl diphosphate (R01123, EC 5.3.3.2). Catalysed by isopentenyl-diphosphate Delta-isomerase: BOH66_07590.

[Siroheme biosynthesis, glutamyl-tRNA => siroheme (module M00846, complete in this genome)]
1) L-Glutamyl-tRNA(Glu) <=> (S)-4-Amino-5-oxopentanoate. L-Glutamyl-tRNA(Glu) + NADPH + H+ <=> (S)-4-Amino-5-oxopentanoate + tRNA(Glu) + NADP+ (R04109, EC 1.2.1.70). Catalysed by glutamyl-tRNA reductase: BOH66_06715.
2) (S)-4-Amino-5-oxopentanoate <=> 5-Aminolevulinate. 5-Aminolevulinate <=> (S)-4-Amino-5-oxopentanoate (R02272, EC 5.4.3.8). Catalysed by glutamate-1-semialdehyde 2,1-aminomutase: BOH66_02995, BOH66_06755.
3) 5-Aminolevulinate <=> Porphobilinogen. 2 5-Aminolevulinate <=> Porphobilinogen + 2 H2O (R00036, EC 4.2.1.24). Catalysed by porphobilinogen synthase: BOH66_06750.
4) Porphobilinogen <=> Hydroxymethylbilane. 4 Porphobilinogen + H2O <=> Hydroxymethylbilane + 4 Ammonia (R00084, EC 2.5.1.61). Catalysed by hydroxymethylbilane synthase: BOH66_06740.
5) Hydroxymethylbilane <=> Uroporphyrinogen III. Hydroxymethylbilane <=> Uroporphyrinogen III + H2O (R03165, EC 4.2.1.75). Catalysed by uroporphyrinogen-III synthase: BOH66_01760, BOH66_05770, BOH66_06745.
6) Uroporphyrinogen III <=> Precorrin 2. 2 S-Adenosyl-L-methionine + Uroporphyrinogen III <=> 2 S-Adenosyl-L-homocysteine + Precorrin 2 (R03194, EC 2.1.1.107). Catalysed by uroporphyrin-III C-methyltransferase / precorrin-2 dehydrogenase / sirohydrochlorin ferrochelatase: BOH66_05775.
7) Precorrin 2 <=> Sirohydrochlorin. Precorrin 2 + NAD+ <=> Sirohydrochlorin + NADH + H+ (R03947, EC 1.3.1.76). Catalysed by uroporphyrin-III C-methyltransferase / precorrin-2 dehydrogenase / sirohydrochlorin ferrochelatase: BOH66_05775.
8) Sirohydrochlorin <=> Siroheme. Siroheme + 2 H+ <=> Fe2+ + Sirohydrochlorin (R02864, EC 4.99.1.4). Catalysed by uroporphyrin-III C-methyltransferase / precorrin-2 dehydrogenase / sirohydrochlorin ferrochelatase: BOH66_05775.

[Glyoxylate cycle (module M00012, complete in this genome)]
1) Acetyl-CoA + Oxaloacetate <=> Citrate. Citrate + CoA <=> Acetyl-CoA + H2O + Oxaloacetate (R00351, EC 2.3.3.1). Catalysed by citrate synthase: BOH66_07405.
2) Citrate <=> cis-Aconitate. Citrate <=> cis-Aconitate + H2O (R01325, EC 4.2.1.3). Catalysed by aconitate hydratase: acnA (BOH66_09825).
3) cis-Aconitate <=> Isocitrate. Isocitrate <=> cis-Aconitate + H2O (R01900, EC 4.2.1.3). Catalysed by aconitate hydratase: acnA.
4) Isocitrate <=> Glyoxylate. Isocitrate <=> Succinate + Glyoxylate (R00479, EC 4.1.3.1). Catalysed by isocitrate/methylisocitrate lyase: BOH66_04450.
5) Acetyl-CoA + Glyoxylate <=> (S)-Malate. (S)-Malate + CoA <=> Acetyl-CoA + H2O + Glyoxylate (R00472, EC 2.3.3.9). Catalysed by malate synthase: BOH66_04455.
6) (S)-Malate <=> Oxaloacetate. (S)-Malate + NAD+ <=> Oxaloacetate + NADH + H+ (R00342, EC 1.1.1.37). Catalysed by malate dehydrogenase: BOH66_15415.

[Threonine biosynthesis, aspartate => homoserine => threonine (module M00018, complete in this genome)]
1) L-Aspartate <=> 4-Phospho-L-aspartate. ATP + L-Aspartate <=> ADP + 4-Phospho-L-aspartate (R00480, EC 2.7.2.4). Catalysed by aspartate kinase: BOH66_05045.
2) 4-Phospho-L-aspartate <=> L-Aspartate 4-semialdehyde. L-Aspartate 4-semialdehyde + Orthophosphate + NADP+ <=> 4-Phospho-L-aspartate + NADPH + H+ (R02291, EC 1.2.1.11). Catalysed by aspartate-semialdehyde dehydrogenase: BOH66_05050.
3) L-Aspartate 4-semialdehyde <=> L-Homoserine. L-Homoserine + NAD+ <=> L-Aspartate 4-semialdehyde + NADH + H+ (R01773, EC 1.1.1.3). Catalysed by homoserine dehydrogenase: BOH66_12355. Alternatively: L-Homoserine + NADP+ <=> L-Aspartate 4-semialdehyde + NADPH + H+ (R01775, EC 1.1.1.3). Catalysed by homoserine dehydrogenase: BOH66_12355.
4) L-Homoserine <=> O-Phospho-L-homoserine. ATP + L-Homoserine <=> ADP + O-Phospho-L-homoserine (R01771, EC 2.7.1.39). Catalysed by homoserine kinase: BOH66_12345.
5) O-Phospho-L-homoserine <=> L-Threonine. O-Phospho-L-homoserine + H2O <=> L-Threonine + Orthophosphate (R01466, EC 4.2.3.1). Catalysed by threonine synthase: BOH66_12350.

[Ornithine-ammonia cycle (module M00978, complete in this genome)]
1) Ammonia <=> L-Glutamine. ATP + L-Glutamate + Ammonia <=> ADP + Orthophosphate + L-Glutamine (R00253, EC 6.3.1.2). Catalysed by glutamine synthetase: BOH66_09700, BOH66_09710.
2) L-Glutamine <=> Carbamoyl phosphate. 2 ATP + L-Glutamine + HCO3- + H2O <=> 2 ADP + Orthophosphate + L-Glutamate + Carbamoyl phosphate (R00575, EC 6.3.5.5). Catalysed by carbamoyl-phosphate synthase large subunit: BOH66_10155; carbamoyl-phosphate synthase small subunit: BOH66_10150.
3) Carbamoyl phosphate <=> L-Citrulline. Carbamoyl phosphate + L-Ornithine <=> Orthophosphate + L-Citrulline (R01398, EC 2.1.3.3). Catalysed by ornithine carbamoyltransferase: BOH66_11600.
4) L-Citrulline <=> N-(L-Arginino)succinate. ATP + L-Citrulline + L-Aspartate <=> AMP + Diphosphate + N-(L-Arginino)succinate (R01954, EC 6.3.4.5). Catalysed by argininosuccinate synthase: BOH66_15905.
5) N-(L-Arginino)succinate <=> L-Arginine. N-(L-Arginino)succinate <=> Fumarate + L-Arginine (R01086, EC 4.3.2.1). Catalysed by argininosuccinate lyase: BOH66_11590.
6) L-Arginine <=> CO2 + Ammonia. L-Arginine + 2 H2O <=> L-Ornithine + CO2 + 2 Ammonia (R13308, EC 3.5.3.27). Catalysed by arginine dihydrolase: BOH66_02130.

[Leucine biosynthesis, 2-oxoisovalerate => 2-oxoisocaproate (module M00432, complete in this genome)]
1) 3-Methyl-2-oxobutanoic acid + Acetyl-CoA <=> alpha-Isopropylmalate. alpha-Isopropylmalate + CoA <=> Acetyl-CoA + 3-Methyl-2-oxobutanoic acid + H2O (R01213, EC 2.3.3.13). Catalysed by 2-isopropylmalate synthase: BOH66_09465.
2) alpha-Isopropylmalate <=> (2R,3S)-3-Isopropylmalate. alpha-Isopropylmalate <=> 2-Isopropylmaleate + H2O (R03968, EC 4.2.1.33). Catalysed by 3-isopropylmalate/(R)-2-methylmalate dehydratase large subunit: BOH66_08640; 3-isopropylmalate/(R)-2-methylmalate dehydratase small subunit: BOH66_08645. Then: (2R,3S)-3-Isopropylmalate <=> 2-Isopropylmaleate + H2O (R04001, EC 4.2.1.33). Catalysed by 3-isopropylmalate/(R)-2-methylmalate dehydratase large subunit: BOH66_08640; 3-isopropylmalate/(R)-2-methylmalate dehydratase small subunit: BOH66_08645.
3) (2R,3S)-3-Isopropylmalate => 4-Methyl-2-oxopentanoate. (2R,3S)-3-Isopropylmalate + NAD+ <=> (2S)-2-Isopropyl-3-oxosuccinate + NADH + H+ (R04426, EC 1.1.1.85). Catalysed by 3-isopropylmalate dehydrogenase: BOH66_08185. Then: 4-Methyl-2-oxopentanoate + CO2 <=> (2S)-2-Isopropyl-3-oxosuccinate (R01652). Non-enzymatic.

[dTDP-L-Rha biosynthesis, Glc-1P => dTDP-L-Rha (module M00793, complete in this genome)]
1) D-Glucose 1-phosphate <=> dTDP-glucose. dTTP + D-Glucose 1-phosphate <=> Diphosphate + dTDP-glucose (R02328, EC 2.7.7.24). Catalysed by glucose-1-phosphate thymidylyltransferase: BOH66_12840.
2) dTDP-glucose <=> dTDP-4-oxo-6-deoxy-D-glucose. dTDP-glucose <=> dTDP-4-oxo-6-deoxy-D-glucose + H2O (R06513, EC 4.2.1.46). Catalysed by dTDP-glucose 4,6-dehydratase: BOH66_12845.
3) dTDP-4-oxo-6-deoxy-D-glucose <=> dTDP-4-dehydro-beta-L-rhamnose (R06514, EC 5.1.3.13). Catalysed by dTDP-4-dehydrorhamnose 3,5-epimerase/reductase: BOH66_12850.
4) dTDP-4-dehydro-beta-L-rhamnose <=> dTDP-L-rhamnose. dTDP-L-rhamnose + NADP+ <=> dTDP-4-dehydro-beta-L-rhamnose + NADPH + H+ (R02777, EC 1.1.1.133). Catalysed by dTDP-4-dehydrorhamnose 3,5-epimerase/reductase: BOH66_12850.

[C10-C20 isoprenoid biosynthesis, bacteria (module M00364, complete in this genome)]
1) Dimethylallyl diphosphate + Isopentenyl diphosphate <=> Geranyl diphosphate. Dimethylallyl diphosphate + Isopentenyl diphosphate <=> Diphosphate + Geranyl diphosphate (R01658, EC 2.5.1.1). Catalysed by geranylgeranyl diphosphate synthase, type I: BOH66_11060; geranylgeranyl diphosphate synthase, type II: BOH66_07585.
2) Geranyl diphosphate + Isopentenyl diphosphate <=> trans,trans-Farnesyl diphosphate. Geranyl diphosphate + Isopentenyl diphosphate <=> Diphosphate + trans,trans-Farnesyl diphosphate (R02003, EC 2.5.1.10). Catalysed by geranylgeranyl diphosphate synthase, type I: BOH66_11060; geranylgeranyl diphosphate synthase, type II: BOH66_07585.
3) trans,trans-Farnesyl diphosphate + Isopentenyl diphosphate <=> Geranylgeranyl diphosphate. trans,trans-Farnesyl diphosphate + Isopentenyl diphosphate <=> Diphosphate + Geranylgeranyl diphosphate (R02061, EC 2.5.1.29). Catalysed by geranylgeranyl diphosphate synthase, type I: BOH66_11060; geranylgeranyl diphosphate synthase, type II: BOH66_07585.

[Cysteine biosynthesis, serine => cysteine (module M00021, complete in this genome)]
1) L-Serine <=> O-Acetyl-L-serine. L-Serine + Acetyl-CoA <=> O-Acetyl-L-serine + CoA (R00586, EC 2.3.1.30). Catalysed by serine O-acetyltransferase: BOH66_12330.
2) O-Acetyl-L-serine + Hydrogen sulfide <=> L-Cysteine. O-Acetyl-L-serine + Hydrogen sulfide <=> L-Cysteine + Acetate (R00897, EC 2.5.1.47). Catalysed by cysteine synthase: BOH66_12320, BOH66_12325.

[Histidine biosynthesis, PRPP => histidine (module M00026, partly present)]
1) 5-Phospho-alpha-D-ribose 1-diphosphate <=> 1-(5-Phospho-D-ribosyl)-ATP. 1-(5-Phospho-D-ribosyl)-ATP + Diphosphate <=> ATP + 5-Phospho-alpha-D-ribose 1-diphosphate (R01071, EC 2.4.2.17). Catalysed by ATP phosphoribosyltransferase: BOH66_10205.
2) 1-(5-Phospho-D-ribosyl)-ATP <=> Phosphoribosyl-AMP. 1-(5-Phospho-D-ribosyl)-ATP + H2O <=> Phosphoribosyl-AMP + Diphosphate (R04035, EC 3.6.1.31). Catalysed by phosphoribosyl-ATP pyrophosphohydrolase: BOH66_10200.
3) Phosphoribosyl-AMP <=> 5-(5-Phospho-D-ribosylaminoformimino)-1-(5-phosphoribosyl)-imidazole-4-carboxamide. Reaction R04037. No gene is listed for this step.
4) 5-(5-Phospho-D-ribosylaminoformimino)-1-(5-phosphoribosyl)-imidazole-4-carboxamide <=> N-(5'-Phospho-D-1'-ribulosylformimino)-5-amino-1-(5''-phospho-D-ribosyl)-4-imidazolecarboxamide (R04640, EC 5.3.1.16). Catalysed by phosphoribosyl isomerase A: BOH66_11695.
5) N-(5'-Phospho-D-1'-ribulosylformimino)-5-amino-1-(5''-phospho-D-ribosyl)-4-imidazolecarboxamide <=> D-erythro-1-(Imidazol-4-yl)glycerol 3-phosphate. N-(5'-Phospho-D-1'-ribulosylformimino)-5-amino-1-(5''-phospho-D-ribosyl)-4-imidazolecarboxamide + L-Glutamine <=> D-erythro-1-(Imidazol-4-yl)glycerol 3-phosphate + 1-(5'-Phosphoribosyl)-5-amino-4-imidazolecarboxamide + L-Glutamate (R04558, EC 4.3.2.10). Catalysed by imidazole glycerol-phosphate synthase subunit HisF: BOH66_10210; imidazole glycerol-phosphate synthase subunit HisH: BOH66_11700.
6) D-erythro-1-(Imidazol-4-yl)glycerol 3-phosphate <=> 3-(Imidazol-4-yl)-2-oxopropyl phosphate. D-erythro-1-(Imidazol-4-yl)glycerol 3-phosphate <=> 3-(Imidazol-4-yl)-2-oxopropyl phosphate + H2O (R03457, EC 4.2.1.19). Catalysed by imidazoleglycerol-phosphate dehydratase: BOH66_11705.
7) 3-(Imidazol-4-yl)-2-oxopropyl phosphate <=> L-Histidinol phosphate. L-Histidinol phosphate + 2-Oxoglutarate <=> 3-(Imidazol-4-yl)-2-oxopropyl phosphate + L-Glutamate (R03243, EC 2.6.1.9). Catalysed by histidinol-phosphate aminotransferase: BOH66_00875, BOH66_11710.
8) L-Histidinol phosphate <=> L-Histidinol. L-Histidinol phosphate + H2O <=> L-Histidinol + Orthophosphate (R03013, EC 3.1.3.15). Catalysed by histidinol-phosphatase: BOH66_08040.
9) L-Histidinol <=> L-Histidinal. L-Histidinol + NAD+ <=> L-Histidinal + NADH + H+ (R03012, EC 1.1.1.23). Catalysed by histidinol dehydrogenase: BOH66_10940.
10) L-Histidinal <=> L-Histidine. L-Histidinal + H2O + NAD+ <=> L-Histidine + NADH + H+ (R01163, EC 1.1.1.23). Catalysed by histidinol dehydrogenase: BOH66_10940.

[Heme biosynthesis, plants and bacteria, glutamate => heme (module M00121, partly present)]
1) L-Glutamate <=> L-Glutamyl-tRNA(Glu). tRNA(Glu) + L-Glutamate + ATP <=> L-Glutamyl-tRNA(Glu) + Diphosphate + AMP (R05578, EC 6.1.1.17). Catalysed by glutamyl-tRNA synthetase: BOH66_08215.
2) L-Glutamyl-tRNA(Glu) <=> (S)-4-Amino-5-oxopentanoate. Reaction R04109 (BOH66_06715), as in step 1 of module M00846.
3) (S)-4-Amino-5-oxopentanoate <=> 5-Aminolevulinate. Reaction R02272 (BOH66_02995, BOH66_06755), as in step 2 of module M00846.
4) 5-Aminolevulinate <=> Porphobilinogen. Reaction R00036 (BOH66_06750), as in step 3 of module M00846.
5) Porphobilinogen <=> Hydroxymethylbilane. Reaction R00084 (BOH66_06740), as in step 4 of module M00846.
6) Hydroxymethylbilane <=> Uroporphyrinogen III. Reaction R03165 (BOH66_01760, BOH66_05770, BOH66_06745), as in step 5 of module M00846.
7) Uroporphyrinogen III <=> Coproporphyrinogen III. Uroporphyrinogen III <=> Coproporphyrinogen III + 4 CO2 (R03197, EC 4.1.1.37). Catalysed by uroporphyrinogen decarboxylase: BOH66_06720.
8) Coproporphyrinogen III <=> Protoporphyrinogen IX. Reaction R03220 or R06895. No gene is listed for this step.
9) Protoporphyrinogen IX <=> Protoporphyrin. Protoporphyrinogen IX + 3 Oxygen <=> Protoporphyrin + 3 Hydrogen peroxide (R03222, EC 1.3.3.4). Catalysed by protoporphyrinogen/coproporphyrinogen III oxidase: BOH66_01740, BOH66_06725.
10) Protoporphyrin <=> Heme. Protoporphyrin + Fe2+ <=> Heme + 2 H+ (R00310, EC 4.98.1.1). Catalysed by protoporphyrin/coproporphyrin ferrochelatase: BOH66_06735.

[Lysine biosynthesis, DAP aminotransferase pathway, aspartate => lysine (module M00527, partly present)]
1) L-Aspartate <=> 4-Phospho-L-aspartate. Reaction R00480 (BOH66_05045), as in step 1 of module M00018.
2) 4-Phospho-L-aspartate <=> L-Aspartate 4-semialdehyde. Reaction R02291 (BOH66_05050), as in step 2 of module M00018.
3) L-Aspartate 4-semialdehyde <=> (2S,4S)-4-Hydroxy-2,3,4,5-tetrahydrodipicolinate. L-Aspartate 4-semialdehyde + Pyruvate <=> (2S,4S)-4-Hydroxy-2,3,4,5-tetrahydrodipicolinate + H2O (R10147, EC 4.3.3.7). Catalysed by 4-hydroxy-tetrahydrodipicolinate synthase: BOH66_11810.
4) (2S,4S)-4-Hydroxy-2,3,4,5-tetrahydrodipicolinate <=> 2,3,4,5-Tetrahydrodipicolinate. 2,3,4,5-Tetrahydrodipicolinate + NAD+ + H2O <=> (2S,4S)-4-Hydroxy-2,3,4,5-tetrahydrodipicolinate + NADH + H+ (R04198, EC 1.17.1.8). Catalysed by 4-hydroxy-tetrahydrodipicolinate reductase: BOH66_11855. Alternatively: 2,3,4,5-Tetrahydrodipicolinate + NADP+ + H2O <=> (2S,4S)-4-Hydroxy-2,3,4,5-tetrahydrodipicolinate + NADPH + H+ (R04199, EC 1.17.1.8). Catalysed by 4-hydroxy-tetrahydrodipicolinate reductase: BOH66_11855.
5) 2,3,4,5-Tetrahydrodipicolinate <=> LL-2,6-Diaminoheptanedioate. Reaction R07613. No gene is listed for this step.
6) LL-2,6-Diaminoheptanedioate <=> meso-2,6-Diaminoheptanedioate (R02735, EC 5.1.1.7). Catalysed by diaminopimelate epimerase: BOH66_11750.
7) meso-2,6-Diaminoheptanedioate <=> L-Lysine. meso-2,6-Diaminoheptanedioate <=> L-Lysine + CO2 (R00451, EC 4.1.1.20). Catalysed by diaminopimelate decarboxylase: BOH66_12360.

[Menaquinone biosynthesis, chorismate (+ polyprenyl-PP) => menaquinol (module M00116, partly present)]
1) Chorismate <=> Isochorismate (R01717, EC 5.4.4.2). Catalysed by menaquinone-specific isochorismate synthase: BOH66_04175.
2) Isochorismate <=> 2-Succinyl-5-enolpyruvyl-6-hydroxy-3-cyclohexene-1-carboxylate. Isochorismate + 2-Oxoglutarate <=> 2-Succinyl-5-enolpyruvyl-6-hydroxy-3-cyclohexene-1-carboxylate + CO2 (R08165, EC 2.2.1.9). Catalysed by 2-succinyl-5-enolpyruvyl-6-hydroxy-3-cyclohexene-1-carboxylate synthase: BOH66_04165.
3) 2-Succinyl-5-enolpyruvyl-6-hydroxy-3-cyclohexene-1-carboxylate <=> (1R,6R)-6-Hydroxy-2-succinylcyclohexa-2,4-diene-1-carboxylate. Reaction R08166. No gene is listed for this step.
4) (1R,6R)-6-Hydroxy-2-succinylcyclohexa-2,4-diene-1-carboxylate <=> 2-Succinylbenzoate. 2-Succinylbenzoate + H2O <=> (1R,6R)-6-Hydroxy-2-succinylcyclohexa-2,4-diene-1-carboxylate (R04031, EC 4.2.1.113). Catalysed by o-succinylbenzoate synthase: BOH66_01670, BOH66_04085.
5) 2-Succinylbenzoate <=> 2-Succinylbenzoyl-CoA. ATP + 2-Succinylbenzoate + CoA <=> AMP + Diphosphate + 2-Succinylbenzoyl-CoA (R04030, EC 6.2.1.26). Catalysed by o-succinylbenzoate---CoA ligase: BOH66_04145.
6) 2-Succinylbenzoyl-CoA <=> 1,4-Dihydroxy-2-naphthoyl-CoA. 2-Succinylbenzoyl-CoA <=> 1,4-Dihydroxy-2-naphthoyl-CoA + H2O (R07263, EC 4.1.3.36). Catalysed by naphthoate synthase: BOH66_04140.
7) 1,4-Dihydroxy-2-naphthoyl-CoA <=> 1,4-Dihydroxy-2-naphthoate. Reaction R07262. No gene is listed for this step.
8) 1,4-Dihydroxy-2-naphthoate + all-trans-Polyprenyl diphosphate <=> Demethylmenaquinol. all-trans-Polyprenyl diphosphate + 1,4-Dihydroxy-2-naphthoate <=> Demethylmenaquinol + Diphosphate + CO2 (R10757, EC 2.5.1.74). Catalysed by 1,4-dihydroxy-2-naphthoate polyprenyltransferase: BOH66_04150.
9) Demethylmenaquinol <=> Menaquinol. Demethylmenaquinol + S-Adenosyl-L-methionine <=> Menaquinol + S-Adenosyl-L-homocysteine (R09736, EC 2.1.1.163). Catalysed by demethylmenaquinone methyltransferase / 2-methoxy-6-polyprenyl-1,4-benzoquinol methylase: BOH66_04185.

[Shikimate pathway, phosphoenolpyruvate + erythrose-4P => chorismate (module M00022, partly present)]
1) Phosphoenolpyruvate + D-Erythrose 4-phosphate <=> 2-Dehydro-3-deoxy-D-arabino-heptonate 7-phosphate. Phosphoenolpyruvate + D-Erythrose 4-phosphate + H2O <=> 2-Dehydro-3-deoxy-D-arabino-heptonate 7-phosphate + Orthophosphate (R01826, EC 2.5.1.54). Catalysed by 3-deoxy-7-phosphoheptulonate synthase: BOH66_11080.
2) 2-Dehydro-3-deoxy-D-arabino-heptonate 7-phosphate <=> 3-Dehydroquinate. 2-Dehydro-3-deoxy-D-arabino-heptonate 7-phosphate <=> 3-Dehydroquinate + Orthophosphate (R03083, EC 4.2.3.4). Catalysed by 3-dehydroquinate synthase: BOH66_10085.
3) 3-Dehydroquinate <=> 3-Dehydroshikimate. 3-Dehydroquinate <=> 3-Dehydroshikimate + H2O (R03084, EC 4.2.1.10). Catalysed by 3-dehydroquinate dehydratase II: BOH66_10105.
4) 3-Dehydroshikimate <=> Shikimate. Reaction R02413. No gene is listed for this step.
5) Shikimate <=> Shikimate 3-phosphate. ATP + Shikimate <=> ADP + Shikimate 3-phosphate (R02412, EC 2.7.1.71). Catalysed by shikimate kinase: BOH66_10080.
6) Shikimate 3-phosphate <=> 5-O-(1-Carboxyvinyl)-3-phosphoshikimate. Phosphoenolpyruvate + Shikimate 3-phosphate <=> Orthophosphate + 5-O-(1-Carboxyvinyl)-3-phosphoshikimate (R03460, EC 2.5.1.19). Catalysed by 3-phosphoshikimate 1-carboxyvinyltransferase: BOH66_12630.
7) 5-O-(1-Carboxyvinyl)-3-phosphoshikimate <=> Chorismate. 5-O-(1-Carboxyvinyl)-3-phosphoshikimate <=> Chorismate + Orthophosphate (R01714, EC 4.2.3.5). Catalysed by chorismate synthase: BOH66_10075.

[Trehalose biosynthesis, D-glucose-1P => trehalose (module M00565, partly present)]
1) D-Glucose 1-phosphate <=> ADP-glucose. ATP + D-Glucose 1-phosphate <=> Diphosphate + ADP-glucose (R00948, EC 2.7.7.27). Catalysed by glucose-1-phosphate adenylyltransferase: BOH66_10555.
2) ADP-glucose <=> Amylose. Reaction R02421. No gene is listed for this step.
3) Amylose <=> Starch (R02110, EC 2.4.1.18). Catalysed by 1,4-alpha-glucan branching enzyme: BOH66_08945.
4) Starch <=> Maltodextrin. Starch + n H2O <=> (n+1) Maltodextrin (R11261, EC 3.2.1.68). Catalysed by isoamylase: BOH66_14635.
5) Maltodextrin <=> 1-alpha-D-[(1->4)-alpha-D-Glucosyl](n-1)-alpha-D-glucopyranoside (R01824, EC 5.4.99.15). Catalysed by (1->4)-alpha-D-glucan 1-alpha-D-glucosylmutase: BOH66_14630.
6) 1-alpha-D-[(1->4)-alpha-D-Glucosyl](n-1)-alpha-D-glucopyranoside <=> alpha,alpha-Trehalose. 1-alpha-D-[(1->4)-alpha-D-Glucosyl](n-1)-alpha-D-glucopyranoside + H2O <=> alpha,alpha-Trehalose + Maltodextrin (R11256, EC 3.2.1.141). Catalysed by maltooligosyltrehalose trehalohydrolase: BOH66_14580.

[Tryptophan biosynthesis, chorismate => tryptophan (module M00023, partly present)]
1) Chorismate <=> Anthranilate. Reaction R00985 or R00986. No gene is listed for this step.
2) Anthranilate <=> N-(5-Phospho-D-ribosyl)anthranilate. N-(5-Phospho-D-ribosyl)anthranilate + Diphosphate <=> Anthranilate + 5-Phospho-alpha-D-ribose 1-diphosphate (R01073, EC 2.4.2.18). Catalysed by anthranilate phosphoribosyltransferase: BOH66_10860.
3) N-(5-Phospho-D-ribosyl)anthranilate <=> 1-(2-Carboxyphenylamino)-1-deoxy-D-ribulose 5-phosphate (R03509, EC 5.3.1.24). Catalysed by phosphoribosyl isomerase A: BOH66_11695.
4) 1-(2-Carboxyphenylamino)-1-deoxy-D-ribulose 5-phosphate <=> Indoleglycerol phosphate. 1-(2-Carboxyphenylamino)-1-deoxy-D-ribulose 5-phosphate <=> Indoleglycerol phosphate + CO2 + H2O (R03508, EC 4.1.1.48). Catalysed by indole-3-glycerol phosphate synthase: BOH66_10230.
5) Indoleglycerol phosphate <=> L-Tryptophan. L-Serine + Indoleglycerol phosphate <=> L-Tryptophan + D-Glyceraldehyde 3-phosphate + H2O (R02722, EC 4.2.1.20). Catalysed by tryptophan synthase alpha chain: BOH66_10240; tryptophan synthase beta chain: BOH66_10235.

[Phenylalanine biosynthesis, chorismate => phenylpyruvate => phenylalanine (module M00024, partly present)]
1) Chorismate <=> Prephenate (R01715, EC 5.4.99.5). Catalysed by chorismate mutase: BOH66_15880.
2) Prephenate <=> Phenylpyruvate. Prephenate <=> Phenylpyruvate + H2O + CO2 (R01373, EC 4.2.1.51). Catalysed by prephenate dehydratase: BOH66_02380.
3) Phenylpyruvate <=> L-Phenylalanine. L-Phenylalanine + 2-Oxoglutarate <=> Phenylpyruvate + L-Glutamate (R00694, EC 2.6.1.1, 2.6.1.9). Catalysed by aspartate aminotransferase: BOH66_04420; histidinol-phosphate aminotransferase: BOH66_00875, BOH66_11710.

[Further reactions]
  OPC8-CoA <=> trans-2-Enoyl-OPC8-CoA. OPC8-CoA + FAD <=> trans-2-Enoyl-OPC8-CoA + FADH2 (R07888, EC 1.3.3.6). Catalysed by acyl-CoA oxidase: BOH66_15485.
  3-Oxo-OPC8-CoA <=> OPC6-CoA. OPC6-CoA + Acetyl-CoA <=> CoA + 3-Oxo-OPC8-CoA (R07891, EC 2.3.1.16). Catalysed by acetyl-CoA acyltransferase: BOH66_02075, BOH66_09850.
  OPC6-CoA <=> trans-2-Enoyl-OPC6-CoA. OPC6-CoA + FAD <=> trans-2-Enoyl-OPC6-CoA + FADH2 (R07892, EC 1.3.3.6). Catalysed by acyl-CoA oxidase: BOH66_15485.
  3-Oxo-OPC6-CoA <=> OPC4-CoA. OPC4-CoA + Acetyl-CoA <=> CoA + 3-Oxo-OPC6-CoA (R07895, EC 2.3.1.16). Catalysed by acetyl-CoA acyltransferase: BOH66_02075, BOH66_09850.
  OPC4-CoA <=> trans-2-Enoyl-OPC4-CoA. OPC4-CoA + FAD <=> trans-2-Enoyl-OPC4-CoA + FADH2 (R07896, EC 1.3.3.6). Catalysed by acyl-CoA oxidase: BOH66_15485.
  3-Oxo-OPC4-CoA <=> (+)-7-Isojasmonic acid CoA. (+)-7-Isojasmonic acid CoA + Acetyl-CoA <=> CoA + 3-Oxo-OPC4-CoA (R07899, EC 2.3.1.16). Catalysed by acetyl-CoA acyltransferase: BOH66_02075, BOH66_09850.
  Geranylgeranyl diphosphate <=> Prephytoene diphosphate. 2 Geranylgeranyl diphosphate <=> Diphosphate + Prephytoene diphosphate (R02065, EC 2.5.1.32). Catalysed by 15-cis-phytoene synthase: BOH66_07580.
  Prephytoene diphosphate <=> 15-cis-Phytoene. Prephytoene diphosphate <=> Diphosphate + 15-cis-Phytoene (R04218, EC 2.5.1.32). Catalysed by 15-cis-phytoene synthase: BOH66_07580.
  Acetyl-CoA <=> Acetoacetyl-CoA. 2 Acetyl-CoA <=> CoA + Acetoacetyl-CoA (R00238, EC 2.3.1.16, 2.3.1.9). Catalysed by acetyl-CoA C-acetyltransferase: BOH66_01345, BOH66_08120, BOH66_14930; acetyl-CoA acyltransferase: BOH66_02075, BOH66_09850.
  Chorismate <=> 2-Amino-2-deoxyisochorismate. 2-Amino-2-deoxyisochorismate + L-Glutamate <=> Chorismate + L-Glutamine (R08956, EC 2.6.1.86). Catalysed by 2-amino-4-deoxychorismate synthase: BOH66_12155.
  2-Phosphoglycolate <=> Glycolate. 2-Phosphoglycolate + H2O <=> Glycolate + Orthophosphate (R01334, EC 3.1.3.18). Catalysed by phosphoglycolate phosphatase: BOH66_15985.
  Glycolate + Oxygen <=> Glyoxylate + Hydrogen peroxide (R00475, EC 1.1.3.15). Catalysed by glycolate dehydrogenase FAD-linked subunit: BOH66_13395.
  Glycine <=> L-Serine. 5,10-Methylenetetrahydrofolate + Glycine + H2O <=> Tetrahydrofolate + L-Serine (R00945, EC 2.1.2.1). Catalysed by glycine hydroxymethyltransferase: BOH66_13375.
  Glycine <=> Ammonia. Glycine + Tetrahydrofolate + NAD+ <=> 5,10-Methylenetetrahydrofolate + Ammonia + CO2 + NADH + H+ (R01221, EC 1.4.1.27). Catalysed by glycine cleavage system P protein (glycine dehydrogenase): BOH66_07310; dihydrolipoyl dehydrogenase: BOH66_09735, BOH66_11150; glycine cleavage system T protein (aminomethyltransferase): BOH66_07300; glycine cleavage system H protein: BOH66_07305.
  2-Methoxy-6-all-trans-polyprenyl-1,4-benzoquinol <=> 5-Methoxy-2-methyl-3-(all-trans-polyprenyl)benzene-1,4-diol. S-Adenosyl-L-methionine + 2-Methoxy-6-all-trans-polyprenyl-1,4-benzoquinol <=> S-Adenosyl-L-homocysteine + 5-Methoxy-2-methyl-3-(all-trans-polyprenyl)benzene-1,4-diol (R09737, EC 2.1.1.201). Catalysed by demethylmenaquinone methyltransferase / 2-methoxy-6-polyprenyl-1,4-benzoquinol methylase: BOH66_04185.
  D-Fructose 6-phosphate <=> D-Mannose 6-phosphate. D-Mannose 6-phosphate <=> D-Fructose 6-phosphate (R00772, EC 5.3.1.8). Catalysed by mannose-6-phosphate isomerase: BOH66_02970, BOH66_12780, BOH66_14795.
  D-Mannose 6-phosphate <=> D-Mannose 1-phosphate (R01818, EC 5.4.2.8). Catalysed by phosphomannomutase: BOH66_13040.
  D-Mannose 1-phosphate <=> GDP-mannose. GTP + D-Mannose 1-phosphate <=> Diphosphate + GDP-mannose (R00885, EC 2.7.7.13). Catalysed by mannose-1-phosphate guanylyltransferase: BOH66_13145.
  Anthraniloyl-CoA <=> 2-Methylquinolin-4-ol. Anthraniloyl-CoA + 2 Malonyl-CoA <=> 2-Methylquinolin-4-ol + 3 CO2 + 3 CoA (R12049, EC 2.3.1.-). Catalysed by acyl carrier protein: BOH66_09630.
  Indoleglycerol phosphate <=> Indole. Indoleglycerol phosphate <=> Indole + D-Glyceraldehyde 3-phosphate (R02340, EC 4.2.1.20). Catalysed by tryptophan synthase alpha chain: BOH66_10240; tryptophan synthase beta chain: BOH66_10235.
  L-Methionine <=> S-Adenosyl-L-methionine. Orthophosphate + Diphosphate + S-Adenosyl-L-methionine <=> ATP + L-Methionine + H2O (R00177, EC 2.5.1.6). Catalysed by S-adenosylmethionine synthetase: BOH66_10175.
  L-Arogenate <=> L-Phenylalanine. L-Arogenate <=> L-Phenylalanine + H2O + CO2 (R00691, EC 4.2.1.51). Catalysed by prephenate dehydratase: BOH66_02380.
  3-Dehydroshikimate <=> 3,4-Dihydroxybenzoate. 3-Dehydroshikimate <=> 3,4-Dihydroxybenzoate + H2O (R01627, EC 4.2.1.118). Catalysed by 3-dehydroshikimate dehydratase: BOH66_06230.
  trans,trans-Farnesyl diphosphate <=> di-trans,poly-cis-Undecaprenyl diphosphate. trans,trans-Farnesyl diphosphate + 8 Isopentenyl diphosphate <=> di-trans,poly-cis-Undecaprenyl diphosphate + 8 Diphosphate (R06447, EC 2.5.1.31). Catalysed by undecaprenyl diphosphate synthase: BOH66_09480.
  Acyl-carrier protein + Malonyl-CoA <=> Malonyl-[acyl-carrier protein]. Malonyl-CoA + Acyl-carrier protein <=> CoA + Malonyl-[acyl-carrier protein] (R01626, EC 2.3.1.39). Catalysed by [acyl-carrier-protein] S-malonyltransferase: BOH66_09640.
  Acetyl-CoA <=> Malonyl-CoA. ATP + Acetyl-CoA + HCO3- <=> ADP + Orthophosphate + Malonyl-CoA (R00742, EC 6.4.1.2). Catalysed by acetyl-CoA/propionyl-CoA/long-chain acyl-CoA carboxylase, biotin carboxylase, biotin carboxyl carrier protein: BOH66_13025.
  Acetate <=> Acetyl-CoA. ATP + Acetate + CoA <=> AMP + Diphosphate + Acetyl-CoA (R00235, EC 6.2.1.1). Catalysed by acetyl-CoA synthetase: BOH66_05240.
  Propanoyl-CoA + Acetyl-CoA <=> 2-Methylacetoacetyl-CoA. Propanoyl-CoA + Acetyl-CoA <=> CoA + 2-Methylacetoacetyl-CoA (R00927, EC 2.3.1.16). Catalysed by acetyl-CoA acyltransferase: BOH66_02075, BOH66_09850.
  cis-beta-D-Glucosyl-2-hydroxycinnamate <=> cis-2-Hydroxycinnamate. cis-beta-D-Glucosyl-2-hydroxycinnamate + H2O <=> cis-2-Hydroxycinnamate + D-Glucose (R04998, EC 3.2.1.21). Catalysed by beta-glucosidase: BOH66_14425; beta-glucosidase: BOH66_00755.
  Acetaldehyde <=> Acetate. Acetaldehyde + NADP+ + H2O <=> Acetate + NADPH + H+ (R00711, EC 1.2.1.-). Catalysed by aldehyde dehydrogenase: BOH66_00100.
  Malonyl-CoA <=> Dodecanoyl-[acyl-carrier protein]. Malonyl-CoA + Acetyl-CoA <=> Dodecanoyl-[acyl-carrier protein] (R11671). Catalysed by 3-oxoacyl-[acyl-carrier protein] reductase: BOH66_01335, BOH66_06240, BOH66_10570; [acyl-carrier-protein] S-malonyltransferase: BOH66_09640.
  L-Aspartate <=> Oxaloacetate. L-Aspartate + 2-Oxoglutarate <=> Oxaloacetate + L-Glutamate (R00355, EC 2.6.1.1). Catalysed by aspartate aminotransferase: BOH66_04420.
  Pyruvate <=> Phosphoenolpyruvate. ATP + Pyruvate <=> ADP + Phosphoenolpyruvate (R00200, EC 2.7.1.40). Catalysed by pyruvate kinase: BOH66_10260.
  Pyruvate <=> Acetyl-CoA. Pyruvate + CoA + NAD+ <=> Acetyl-CoA + CO2 + NADH + H+ (R00209, EC 1.2.1.104). Catalysed by pyruvate dehydrogenase E1 component: BOH66_09650; dihydrolipoyl dehydrogenase: BOH66_09735, BOH66_11150; pyruvate dehydrogenase E2 component (dihydrolipoyllysine-residue acetyltransferase): BOH66_09730.
  Oxaloacetate <=> Phosphoenolpyruvate. GTP + Oxaloacetate <=> GDP + Phosphoenolpyruvate + CO2 (R00431, EC 4.1.1.32). Catalysed by phosphoenolpyruvate carboxykinase (GTP): BOH66_13270.
  Oxaloacetate <=> Phosphoenolpyruvate. ITP + Oxaloacetate <=> IDP + Phosphoenolpyruvate + CO2 (R00726, EC 4.1.1.32). Catalysed by phosphoenolpyruvate carboxykinase (GTP): BOH66_13270.
